EMBL GEMs Enorma massiliensis phI: 4 hydroxyphenylacetate catabolism
Organism: Enorma massiliensis phI
7 reactions and 1 gene.
The model file names no subsystems; reactions are grouped by the subsystem or pathway that their identifiers have in BiGG, VMH, KEGG or MetaCyc, so a group may be only a fragment of its pathway.

1. 4 hydroxyphenylacetate 3 monooxygenase nadh (HPA3MO), EC 1.14.14.9
   H+ + NADH + O2 + 4-Hydroxyphenylacetate → H2O + NAD+ + 3-4-Dihydroxyphenylacetate  (cytosol)

2. 3 4 dihydroxyphenylacetate 2 3 dioxygenase (DHPDO), EC 1.13.11.15
   O2 + 3-4-Dihydroxyphenylacetate → H+ + 2-Hydroxy-5-carboxymethylmuconate-Semialdehyde  (cytosol)

3. 4 carboxy 2 hydroxymuconate 6 semialdehyde dehydrogenase (CMCMSAD), EC 1.2.1.60
   H2O + NAD+ + 2-Hydroxy-5-carboxymethylmuconate-Semialdehyde → 2 H+ + NADH + 5-Carboxymethyl-2-hydroxymuconate  (cytosol)
   Genes: HGEM_RS01375

4. 5 carboxymethyl 2 hydroxymuconate delta isomerase (CMHMI), EC 5.3.3.10
   5-Carboxymethyl-2-hydroxymuconate → 5-Carboxy-2-oxohept-3-enedioate  (cytosol)

5. 5 carboxy 2 oxohept 3 enedioate decarboxylation (OPTCCL)
   H+ + 5-Carboxy-2-oxohept-3-enedioate → CO2 + 2-Hydroxyhepta-2-4-dienedioate  (cytosol)

6. 2hh24dd hydratase (2HH24DDH)
   H2O + 2-Hydroxyhepta-2-4-dienedioate → 4-Hydroxy-2-ketopimelate  (cytosol)

7. 4h2kpi Lyase (4H2KPILY), EC 4.1.2.52
   4-Hydroxy-2-ketopimelate → Pyruvate + Succinic semialdehyde  (cytosol)